One subsystem of iFap484 (opencobra/cobratoolbox), a genome-scale metabolic model of an organism or community that the file does not name: 1 reaction.

Boundary reactions, extracellular space, closed by default: D-Galactose_C6H12O6.

Subsystem: D-Galactose/Exchange